One subsystem of iEcun (maureencarey/paradigm), a genome-scale metabolic model of an organism or community that the file does not name: 3 reactions and 2 genes.
The model file names no subsystems; reactions are grouped by the subsystem or pathway that their identifiers have in BiGG, VMH, KEGG or MetaCyc, so a group may be only a fragment of its pathway.

1. Ferroxidase, EC 1.16.3.1
   4 Fe2+ + 4 H+ + O2 → 4 Iron (Fe3+) + 2 H2O  (cytoplasm)
   Genes: AEWD_011170 or AEWD_061380

2. Tungstate transport via ABC system (periplasm), EC 3.6.3.55
   ATP [cytoplasm] + H2O [cytoplasm] + Tungstate [extracellular] → ADP [cytoplasm] + H+ [cytoplasm] + Phosphate [cytoplasm] + Tungstate [cytoplasm]

3. Copper (Cu +1) ABC transporter (periplasm), EC 3.6.3.54
   ATP [cytoplasm] + Cu+ [cytoplasm] + H2O [cytoplasm] → ADP [cytoplasm] + Cu+ [extracellular] + H+ [cytoplasm] + Phosphate [cytoplasm]

Subsystem: Inorganic Ion Transport and Metabolism